ME_matrix_GlcAer_WT (opencobra/cobratoolbox): Reactions with no subsystem (part 476 of 494)
Organism: an organism or community that the file does not name
61636 reactions.

- 19 RF2_mono + 19 RF3_mono.GDP + 19 Rrf_mono + rib_70_elo2_b3753_19_cplx <-> tl_term_b3753_19_rib_cplx. tl_term_b3753_19_rib1, no gene assigned.
- 19 GTP C10H12N5O14P3 + 38 H2O + tl_term_b3753_19_rib_cplx -> 19 EF-G.GDP + 19 EF-Tu.GDP + 19 RF2_mono_inact + 19 RF3_mono.GDP_inact + 19 Rrf_mono_inact + 19 ala1_tRNA + 19 b3753 [aa] + b3753_mRNA_2 + 19 GDP C10H12N5O11P2 + 57 H+ + 57 Phosphate + 19 rib_70. tl_term_b3753_19_rib2, no gene assigned.
- b3753_mRNA_2 -> b3753_mRNA_1 + b3753_min_slack + b3753_max_slack. b3753_CONV2, no gene assigned.
- RF2_mono + RF3_mono.GDP + Rrf_mono + rib_70_elo2_b3753_1_cplx <-> tl_term_b3753_1_rib_cplx. tl_term_b3753_1_rib1, no gene assigned.
- GTP C10H12N5O14P3 + 2 H2O + tl_term_b3753_1_rib_cplx -> EF-G.GDP + EF-Tu.GDP + RF2_mono_inact + RF3_mono.GDP_inact + Rrf_mono_inact + ala1_tRNA + b3753 [aa] + b3753_mRNA_2 + GDP C10H12N5O11P2 + 3 H+ + 3 Phosphate + rib_70. tl_term_b3753_1_rib2, no gene assigned.
- 9 RF2_mono + 9 RF3_mono.GDP + 9 Rrf_mono + rib_70_elo2_b3753_9_cplx <-> tl_term_b3753_9_rib_cplx. tl_term_b3753_9_rib1, no gene assigned.
- 9 GTP C10H12N5O14P3 + 18 H2O + tl_term_b3753_9_rib_cplx -> 9 EF-G.GDP + 9 EF-Tu.GDP + 9 RF2_mono_inact + 9 RF3_mono.GDP_inact + 9 Rrf_mono_inact + 9 ala1_tRNA + 9 b3753 [aa] + b3753_mRNA_2 + 9 GDP C10H12N5O11P2 + 27 H+ + 27 Phosphate + 9 rib_70. tl_term_b3753_9_rib2, no gene assigned.
- RF2_mono + RF3_mono.GDP + Rrf_mono + rib_70_elo2_b3766_1_cplx <-> tl_term_b3766_1_rib_cplx. tl_term_b3766_1_rib1, no gene assigned.
- GTP C10H12N5O14P3 + 2 H2O + tl_term_b3766_1_rib_cplx -> EF-G.GDP + EF-Tu.GDP + RF2_mono_inact + RF3_mono.GDP_inact + Rrf_mono_inact + ala1_tRNA + b3766 [aa] + b3766_mRNA_2 + GDP C10H12N5O11P2 + 3 H+ + 3 Phosphate + rib_70. tl_term_b3766_1_rib2, no gene assigned.
- b3766_mRNA_2 -> b3766_mRNA_1 + b3766_min_slack + b3766_max_slack. b3766_CONV2, no gene assigned.
- RF1_mono + RF3_mono.GDP + Rrf_mono + rib_70_elo2_b3769_1_cplx <-> tl_term_b3769_1_rib_cplx. tl_term_b3769_1_rib1, no gene assigned.
- GTP C10H12N5O14P3 + 2 H2O + tl_term_b3769_1_rib_cplx -> EF-G.GDP + EF-Tu.GDP + RF1_mono_inact + RF3_mono.GDP_inact + Rrf_mono_inact + ala2_tRNA + b3769 [aa] + b3769_mRNA_2 + GDP C10H12N5O11P2 + 3 H+ + 3 Phosphate + rib_70. tl_term_b3769_1_rib2, no gene assigned.
- b3769_mRNA_2 -> b3769_mRNA_1 + b3769_min_slack + b3769_max_slack. b3769_CONV2, no gene assigned.
- 2 RF1_mono + 2 RF3_mono.GDP + 2 Rrf_mono + rib_70_elo2_b3769_2_cplx <-> tl_term_b3769_2_rib_cplx. tl_term_b3769_2_rib1, no gene assigned.
- 2 GTP C10H12N5O14P3 + 4 H2O + tl_term_b3769_2_rib_cplx -> 2 EF-G.GDP + 2 EF-Tu.GDP + 2 RF1_mono_inact + 2 RF3_mono.GDP_inact + 2 Rrf_mono_inact + 2 ala2_tRNA + 2 b3769 [aa] + b3769_mRNA_2 + 2 GDP C10H12N5O11P2 + 6 H+ + 6 Phosphate + 2 rib_70. tl_term_b3769_2_rib2, no gene assigned.
- 5 RF1_mono + 5 RF3_mono.GDP + 5 Rrf_mono + rib_70_elo2_b3769_5_cplx <-> tl_term_b3769_5_rib_cplx. tl_term_b3769_5_rib1, no gene assigned.
- 5 GTP C10H12N5O14P3 + 10 H2O + tl_term_b3769_5_rib_cplx -> 5 EF-G.GDP + 5 EF-Tu.GDP + 5 RF1_mono_inact + 5 RF3_mono.GDP_inact + 5 Rrf_mono_inact + 5 ala2_tRNA + 5 b3769 [aa] + b3769_mRNA_2 + 5 GDP C10H12N5O11P2 + 15 H+ + 15 Phosphate + 5 rib_70. tl_term_b3769_5_rib2, no gene assigned.
- 18 RF1_mono + 18 RF3_mono.GDP + 18 Rrf_mono + rib_70_elo2_b3770_18_cplx <-> tl_term_b3770_18_rib_cplx. tl_term_b3770_18_rib1, no gene assigned.
- 18 GTP C10H12N5O14P3 + 36 H2O + tl_term_b3770_18_rib_cplx -> 18 EF-G.GDP + 18 EF-Tu.GDP + 18 RF1_mono_inact + 18 RF3_mono.GDP_inact + 18 Rrf_mono_inact + 18 b3770 [aa] + b3770_mRNA_2 + 18 GDP C10H12N5O11P2 + 18 gln2_tRNA + 54 H+ + 54 Phosphate + 18 rib_70. tl_term_b3770_18_rib2, no gene assigned.
- b3770_mRNA_2 -> b3770_mRNA_1 + b3770_min_slack + b3770_max_slack. b3770_CONV2, no gene assigned.
- 18 RF2_mono + 18 RF3_mono.GDP + 18 Rrf_mono + rib_70_elo2_b3770_18_cplx <-> tl_term_b3770_18_rib_cplx2. tl_term_b3770_18_rib_RF2_1, no gene assigned.
- 18 GTP C10H12N5O14P3 + 36 H2O + tl_term_b3770_18_rib_cplx2 -> 18 EF-G.GDP + 18 EF-Tu.GDP + 18 RF2_mono_inact + 18 RF3_mono.GDP_inact + 18 Rrf_mono_inact + 18 b3770 [aa] + b3770_mRNA_2 + 18 GDP C10H12N5O11P2 + 18 gln2_tRNA + 54 H+ + 54 Phosphate + 18 rib_70. tl_term_b3770_18_rib_RF2_2, no gene assigned.
- RF1_mono + RF3_mono.GDP + Rrf_mono + rib_70_elo2_b3770_1_cplx <-> tl_term_b3770_1_rib_cplx. tl_term_b3770_1_rib1, no gene assigned.
- GTP C10H12N5O14P3 + 2 H2O + tl_term_b3770_1_rib_cplx -> EF-G.GDP + EF-Tu.GDP + RF1_mono_inact + RF3_mono.GDP_inact + Rrf_mono_inact + b3770 [aa] + b3770_mRNA_2 + GDP C10H12N5O11P2 + gln2_tRNA + 3 H+ + 3 Phosphate + rib_70. tl_term_b3770_1_rib2, no gene assigned.
- RF2_mono + RF3_mono.GDP + Rrf_mono + rib_70_elo2_b3770_1_cplx <-> tl_term_b3770_1_rib_cplx2. tl_term_b3770_1_rib_RF2_1, no gene assigned.
- GTP C10H12N5O14P3 + 2 H2O + tl_term_b3770_1_rib_cplx2 -> EF-G.GDP + EF-Tu.GDP + RF2_mono_inact + RF3_mono.GDP_inact + Rrf_mono_inact + b3770 [aa] + b3770_mRNA_2 + GDP C10H12N5O11P2 + gln2_tRNA + 3 H+ + 3 Phosphate + rib_70. tl_term_b3770_1_rib_RF2_2, no gene assigned.
- 9 RF1_mono + 9 RF3_mono.GDP + 9 Rrf_mono + rib_70_elo2_b3770_9_cplx <-> tl_term_b3770_9_rib_cplx. tl_term_b3770_9_rib1, no gene assigned.
- 9 GTP C10H12N5O14P3 + 18 H2O + tl_term_b3770_9_rib_cplx -> 9 EF-G.GDP + 9 EF-Tu.GDP + 9 RF1_mono_inact + 9 RF3_mono.GDP_inact + 9 Rrf_mono_inact + 9 b3770 [aa] + b3770_mRNA_2 + 9 GDP C10H12N5O11P2 + 9 gln2_tRNA + 27 H+ + 27 Phosphate + 9 rib_70. tl_term_b3770_9_rib2, no gene assigned.
- 9 RF2_mono + 9 RF3_mono.GDP + 9 Rrf_mono + rib_70_elo2_b3770_9_cplx <-> tl_term_b3770_9_rib_cplx2. tl_term_b3770_9_rib_RF2_1, no gene assigned.
- 9 GTP C10H12N5O14P3 + 18 H2O + tl_term_b3770_9_rib_cplx2 -> 9 EF-G.GDP + 9 EF-Tu.GDP + 9 RF2_mono_inact + 9 RF3_mono.GDP_inact + 9 Rrf_mono_inact + 9 b3770 [aa] + b3770_mRNA_2 + 9 GDP C10H12N5O11P2 + 9 gln2_tRNA + 27 H+ + 27 Phosphate + 9 rib_70. tl_term_b3770_9_rib_RF2_2, no gene assigned.
- 18 RF1_mono + 18 RF3_mono.GDP + 18 Rrf_mono + rib_70_elo2_b3771_18_cplx <-> tl_term_b3771_18_rib_cplx. tl_term_b3771_18_rib1, no gene assigned.
- 18 GTP C10H12N5O14P3 + 36 H2O + tl_term_b3771_18_rib_cplx -> 18 EF-G.GDP + 18 EF-Tu.GDP + 18 RF1_mono_inact + 18 RF3_mono.GDP_inact + 18 Rrf_mono_inact + 18 b3771 [aa] + b3771_mRNA_2 + 18 GDP C10H12N5O11P2 + 18 gly1_tRNA + 54 H+ + 54 Phosphate + 18 rib_70. tl_term_b3771_18_rib2, no gene assigned.
- b3771_mRNA_2 -> b3771_mRNA_1 + b3771_min_slack + b3771_max_slack. b3771_CONV2, no gene assigned.
- 18 RF2_mono + 18 RF3_mono.GDP + 18 Rrf_mono + rib_70_elo2_b3771_18_cplx <-> tl_term_b3771_18_rib_cplx2. tl_term_b3771_18_rib_RF2_1, no gene assigned.
- 18 GTP C10H12N5O14P3 + 36 H2O + tl_term_b3771_18_rib_cplx2 -> 18 EF-G.GDP + 18 EF-Tu.GDP + 18 RF2_mono_inact + 18 RF3_mono.GDP_inact + 18 Rrf_mono_inact + 18 b3771 [aa] + b3771_mRNA_2 + 18 GDP C10H12N5O11P2 + 18 gly1_tRNA + 54 H+ + 54 Phosphate + 18 rib_70. tl_term_b3771_18_rib_RF2_2, no gene assigned.
- RF1_mono + RF3_mono.GDP + Rrf_mono + rib_70_elo2_b3771_1_cplx <-> tl_term_b3771_1_rib_cplx. tl_term_b3771_1_rib1, no gene assigned.
- GTP C10H12N5O14P3 + 2 H2O + tl_term_b3771_1_rib_cplx -> EF-G.GDP + EF-Tu.GDP + RF1_mono_inact + RF3_mono.GDP_inact + Rrf_mono_inact + b3771 [aa] + b3771_mRNA_2 + GDP C10H12N5O11P2 + gly1_tRNA + 3 H+ + 3 Phosphate + rib_70. tl_term_b3771_1_rib2, no gene assigned.
- RF2_mono + RF3_mono.GDP + Rrf_mono + rib_70_elo2_b3771_1_cplx <-> tl_term_b3771_1_rib_cplx2. tl_term_b3771_1_rib_RF2_1, no gene assigned.
- GTP C10H12N5O14P3 + 2 H2O + tl_term_b3771_1_rib_cplx2 -> EF-G.GDP + EF-Tu.GDP + RF2_mono_inact + RF3_mono.GDP_inact + Rrf_mono_inact + b3771 [aa] + b3771_mRNA_2 + GDP C10H12N5O11P2 + gly1_tRNA + 3 H+ + 3 Phosphate + rib_70. tl_term_b3771_1_rib_RF2_2, no gene assigned.
- 36 RF1_mono + 36 RF3_mono.GDP + 36 Rrf_mono + rib_70_elo2_b3771_36_cplx <-> tl_term_b3771_36_rib_cplx. tl_term_b3771_36_rib1, no gene assigned.
- 36 GTP C10H12N5O14P3 + 72 H2O + tl_term_b3771_36_rib_cplx -> 36 EF-G.GDP + 36 EF-Tu.GDP + 36 RF1_mono_inact + 36 RF3_mono.GDP_inact + 36 Rrf_mono_inact + 36 b3771 [aa] + b3771_mRNA_2 + 36 GDP C10H12N5O11P2 + 36 gly1_tRNA + 108 H+ + 108 Phosphate + 36 rib_70. tl_term_b3771_36_rib2, no gene assigned.
- 36 RF2_mono + 36 RF3_mono.GDP + 36 Rrf_mono + rib_70_elo2_b3771_36_cplx <-> tl_term_b3771_36_rib_cplx2. tl_term_b3771_36_rib_RF2_1, no gene assigned.
- 36 GTP C10H12N5O14P3 + 72 H2O + tl_term_b3771_36_rib_cplx2 -> 36 EF-G.GDP + 36 EF-Tu.GDP + 36 RF2_mono_inact + 36 RF3_mono.GDP_inact + 36 Rrf_mono_inact + 36 b3771 [aa] + b3771_mRNA_2 + 36 GDP C10H12N5O11P2 + 36 gly1_tRNA + 108 H+ + 108 Phosphate + 36 rib_70. tl_term_b3771_36_rib_RF2_2, no gene assigned.
- 15 RF2_mono + 15 RF3_mono.GDP + 15 Rrf_mono + rib_70_elo2_b3772_15_cplx <-> tl_term_b3772_15_rib_cplx. tl_term_b3772_15_rib1, no gene assigned.
- 15 GTP C10H12N5O14P3 + 30 H2O + tl_term_b3772_15_rib_cplx -> 15 EF-G.GDP + 15 EF-Tu.GDP + 15 RF2_mono_inact + 15 RF3_mono.GDP_inact + 15 Rrf_mono_inact + 15 b3772 [aa] + b3772_mRNA_2 + 15 GDP C10H12N5O11P2 + 15 gly1_tRNA + 45 H+ + 45 Phosphate + 15 rib_70. tl_term_b3772_15_rib2, no gene assigned.
- b3772_mRNA_2 -> b3772_mRNA_1 + b3772_min_slack + b3772_max_slack. b3772_CONV2, no gene assigned.
- RF2_mono + RF3_mono.GDP + Rrf_mono + rib_70_elo2_b3772_1_cplx <-> tl_term_b3772_1_rib_cplx. tl_term_b3772_1_rib1, no gene assigned.
- GTP C10H12N5O14P3 + 2 H2O + tl_term_b3772_1_rib_cplx -> EF-G.GDP + EF-Tu.GDP + RF2_mono_inact + RF3_mono.GDP_inact + Rrf_mono_inact + b3772 [aa] + b3772_mRNA_2 + GDP C10H12N5O11P2 + gly1_tRNA + 3 H+ + 3 Phosphate + rib_70. tl_term_b3772_1_rib2, no gene assigned.
- 30 RF2_mono + 30 RF3_mono.GDP + 30 Rrf_mono + rib_70_elo2_b3772_30_cplx <-> tl_term_b3772_30_rib_cplx. tl_term_b3772_30_rib1, no gene assigned.
- 30 GTP C10H12N5O14P3 + 60 H2O + tl_term_b3772_30_rib_cplx -> 30 EF-G.GDP + 30 EF-Tu.GDP + 30 RF2_mono_inact + 30 RF3_mono.GDP_inact + 30 Rrf_mono_inact + 30 b3772 [aa] + b3772_mRNA_2 + 30 GDP C10H12N5O11P2 + 30 gly1_tRNA + 90 H+ + 90 Phosphate + 30 rib_70. tl_term_b3772_30_rib2, no gene assigned.
- 14 RF1_mono + 14 RF3_mono.GDP + 14 Rrf_mono + rib_70_elo2_b3774_14_cplx <-> tl_term_b3774_14_rib_cplx. tl_term_b3774_14_rib1, no gene assigned.
- 14 GTP C10H12N5O14P3 + 28 H2O + tl_term_b3774_14_rib_cplx -> 14 EF-G.GDP + 14 EF-Tu.GDP + 14 RF1_mono_inact + 14 RF3_mono.GDP_inact + 14 Rrf_mono_inact + 14 b3774 [aa] + b3774_mRNA_2 + 14 GDP C10H12N5O11P2 + 14 gly1_tRNA + 42 H+ + 42 Phosphate + 14 rib_70. tl_term_b3774_14_rib2, no gene assigned.
- b3774_mRNA_2 -> b3774_mRNA_1 + b3774_min_slack + b3774_max_slack. b3774_CONV2, no gene assigned.
- 14 RF2_mono + 14 RF3_mono.GDP + 14 Rrf_mono + rib_70_elo2_b3774_14_cplx <-> tl_term_b3774_14_rib_cplx2. tl_term_b3774_14_rib_RF2_1, no gene assigned.
- 14 GTP C10H12N5O14P3 + 28 H2O + tl_term_b3774_14_rib_cplx2 -> 14 EF-G.GDP + 14 EF-Tu.GDP + 14 RF2_mono_inact + 14 RF3_mono.GDP_inact + 14 Rrf_mono_inact + 14 b3774 [aa] + b3774_mRNA_2 + 14 GDP C10H12N5O11P2 + 14 gly1_tRNA + 42 H+ + 42 Phosphate + 14 rib_70. tl_term_b3774_14_rib_RF2_2, no gene assigned.
- RF1_mono + RF3_mono.GDP + Rrf_mono + rib_70_elo2_b3774_1_cplx <-> tl_term_b3774_1_rib_cplx. tl_term_b3774_1_rib1, no gene assigned.
- GTP C10H12N5O14P3 + 2 H2O + tl_term_b3774_1_rib_cplx -> EF-G.GDP + EF-Tu.GDP + RF1_mono_inact + RF3_mono.GDP_inact + Rrf_mono_inact + b3774 [aa] + b3774_mRNA_2 + GDP C10H12N5O11P2 + gly1_tRNA + 3 H+ + 3 Phosphate + rib_70. tl_term_b3774_1_rib2, no gene assigned.
- RF2_mono + RF3_mono.GDP + Rrf_mono + rib_70_elo2_b3774_1_cplx <-> tl_term_b3774_1_rib_cplx2. tl_term_b3774_1_rib_RF2_1, no gene assigned.
- GTP C10H12N5O14P3 + 2 H2O + tl_term_b3774_1_rib_cplx2 -> EF-G.GDP + EF-Tu.GDP + RF2_mono_inact + RF3_mono.GDP_inact + Rrf_mono_inact + b3774 [aa] + b3774_mRNA_2 + GDP C10H12N5O11P2 + gly1_tRNA + 3 H+ + 3 Phosphate + rib_70. tl_term_b3774_1_rib_RF2_2, no gene assigned.
- 28 RF1_mono + 28 RF3_mono.GDP + 28 Rrf_mono + rib_70_elo2_b3774_28_cplx <-> tl_term_b3774_28_rib_cplx. tl_term_b3774_28_rib1, no gene assigned.
- 28 GTP C10H12N5O14P3 + 56 H2O + tl_term_b3774_28_rib_cplx -> 28 EF-G.GDP + 28 EF-Tu.GDP + 28 RF1_mono_inact + 28 RF3_mono.GDP_inact + 28 Rrf_mono_inact + 28 b3774 [aa] + b3774_mRNA_2 + 28 GDP C10H12N5O11P2 + 28 gly1_tRNA + 84 H+ + 84 Phosphate + 28 rib_70. tl_term_b3774_28_rib2, no gene assigned.
- 28 RF2_mono + 28 RF3_mono.GDP + 28 Rrf_mono + rib_70_elo2_b3774_28_cplx <-> tl_term_b3774_28_rib_cplx2. tl_term_b3774_28_rib_RF2_1, no gene assigned.
- 28 GTP C10H12N5O14P3 + 56 H2O + tl_term_b3774_28_rib_cplx2 -> 28 EF-G.GDP + 28 EF-Tu.GDP + 28 RF2_mono_inact + 28 RF3_mono.GDP_inact + 28 Rrf_mono_inact + 28 b3774 [aa] + b3774_mRNA_2 + 28 GDP C10H12N5O11P2 + 28 gly1_tRNA + 84 H+ + 84 Phosphate + 28 rib_70. tl_term_b3774_28_rib_RF2_2, no gene assigned.
- 14 RF1_mono + 14 RF3_mono.GDP + 14 Rrf_mono + rib_70_elo2_b3779_14_cplx <-> tl_term_b3779_14_rib_cplx. tl_term_b3779_14_rib1, no gene assigned.
- 14 GTP C10H12N5O14P3 + 28 H2O + tl_term_b3779_14_rib_cplx -> 14 EF-G.GDP + 14 EF-Tu.GDP + 14 RF1_mono_inact + 14 RF3_mono.GDP_inact + 14 Rrf_mono_inact + 14 b3779 [aa] + b3779_mRNA_2 + 14 GDP C10H12N5O11P2 + 42 H+ + 14 hisR_tRNA + 42 Phosphate + 14 rib_70. tl_term_b3779_14_rib2, no gene assigned.
- b3779_mRNA_2 -> b3779_mRNA_1 + b3779_min_slack + b3779_max_slack. b3779_CONV2, no gene assigned.
- 14 RF2_mono + 14 RF3_mono.GDP + 14 Rrf_mono + rib_70_elo2_b3779_14_cplx <-> tl_term_b3779_14_rib_cplx2. tl_term_b3779_14_rib_RF2_1, no gene assigned.
- 14 GTP C10H12N5O14P3 + 28 H2O + tl_term_b3779_14_rib_cplx2 -> 14 EF-G.GDP + 14 EF-Tu.GDP + 14 RF2_mono_inact + 14 RF3_mono.GDP_inact + 14 Rrf_mono_inact + 14 b3779 [aa] + b3779_mRNA_2 + 14 GDP C10H12N5O11P2 + 42 H+ + 14 hisR_tRNA + 42 Phosphate + 14 rib_70. tl_term_b3779_14_rib_RF2_2, no gene assigned.
- RF1_mono + RF3_mono.GDP + Rrf_mono + rib_70_elo2_b3779_1_cplx <-> tl_term_b3779_1_rib_cplx. tl_term_b3779_1_rib1, no gene assigned.
- GTP C10H12N5O14P3 + 2 H2O + tl_term_b3779_1_rib_cplx -> EF-G.GDP + EF-Tu.GDP + RF1_mono_inact + RF3_mono.GDP_inact + Rrf_mono_inact + b3779 [aa] + b3779_mRNA_2 + GDP C10H12N5O11P2 + 3 H+ + hisR_tRNA + 3 Phosphate + rib_70. tl_term_b3779_1_rib2, no gene assigned.
- RF2_mono + RF3_mono.GDP + Rrf_mono + rib_70_elo2_b3779_1_cplx <-> tl_term_b3779_1_rib_cplx2. tl_term_b3779_1_rib_RF2_1, no gene assigned.
- GTP C10H12N5O14P3 + 2 H2O + tl_term_b3779_1_rib_cplx2 -> EF-G.GDP + EF-Tu.GDP + RF2_mono_inact + RF3_mono.GDP_inact + Rrf_mono_inact + b3779 [aa] + b3779_mRNA_2 + GDP C10H12N5O11P2 + 3 H+ + hisR_tRNA + 3 Phosphate + rib_70. tl_term_b3779_1_rib_RF2_2, no gene assigned.
- 29 RF1_mono + 29 RF3_mono.GDP + 29 Rrf_mono + rib_70_elo2_b3779_29_cplx <-> tl_term_b3779_29_rib_cplx. tl_term_b3779_29_rib1, no gene assigned.
- 29 GTP C10H12N5O14P3 + 58 H2O + tl_term_b3779_29_rib_cplx -> 29 EF-G.GDP + 29 EF-Tu.GDP + 29 RF1_mono_inact + 29 RF3_mono.GDP_inact + 29 Rrf_mono_inact + 29 b3779 [aa] + b3779_mRNA_2 + 29 GDP C10H12N5O11P2 + 87 H+ + 29 hisR_tRNA + 87 Phosphate + 29 rib_70. tl_term_b3779_29_rib2, no gene assigned.
- 29 RF2_mono + 29 RF3_mono.GDP + 29 Rrf_mono + rib_70_elo2_b3779_29_cplx <-> tl_term_b3779_29_rib_cplx2. tl_term_b3779_29_rib_RF2_1, no gene assigned.
- 29 GTP C10H12N5O14P3 + 58 H2O + tl_term_b3779_29_rib_cplx2 -> 29 EF-G.GDP + 29 EF-Tu.GDP + 29 RF2_mono_inact + 29 RF3_mono.GDP_inact + 29 Rrf_mono_inact + 29 b3779 [aa] + b3779_mRNA_2 + 29 GDP C10H12N5O11P2 + 87 H+ + 29 hisR_tRNA + 87 Phosphate + 29 rib_70. tl_term_b3779_29_rib_RF2_2, no gene assigned.
- 12 RF1_mono + 12 RF3_mono.GDP + 12 Rrf_mono + rib_70_elo2_b3780_12_cplx <-> tl_term_b3780_12_rib_cplx. tl_term_b3780_12_rib1, no gene assigned.
- 12 GTP C10H12N5O14P3 + 24 H2O + tl_term_b3780_12_rib_cplx -> 12 EF-G.GDP + 12 EF-Tu.GDP + 12 RF1_mono_inact + 12 RF3_mono.GDP_inact + 12 Rrf_mono_inact + 12 b3780 [aa] + b3780_mRNA_2 + 12 GDP C10H12N5O11P2 + 12 gly1_tRNA + 36 H+ + 36 Phosphate + 12 rib_70. tl_term_b3780_12_rib2, no gene assigned.
- b3780_mRNA_2 -> b3780_mRNA_1 + b3780_min_slack + b3780_max_slack. b3780_CONV2, no gene assigned.
- 12 RF2_mono + 12 RF3_mono.GDP + 12 Rrf_mono + rib_70_elo2_b3780_12_cplx <-> tl_term_b3780_12_rib_cplx2. tl_term_b3780_12_rib_RF2_1, no gene assigned.
- 12 GTP C10H12N5O14P3 + 24 H2O + tl_term_b3780_12_rib_cplx2 -> 12 EF-G.GDP + 12 EF-Tu.GDP + 12 RF2_mono_inact + 12 RF3_mono.GDP_inact + 12 Rrf_mono_inact + 12 b3780 [aa] + b3780_mRNA_2 + 12 GDP C10H12N5O11P2 + 12 gly1_tRNA + 36 H+ + 36 Phosphate + 12 rib_70. tl_term_b3780_12_rib_RF2_2, no gene assigned.
- RF1_mono + RF3_mono.GDP + Rrf_mono + rib_70_elo2_b3780_1_cplx <-> tl_term_b3780_1_rib_cplx. tl_term_b3780_1_rib1, no gene assigned.
- GTP C10H12N5O14P3 + 2 H2O + tl_term_b3780_1_rib_cplx -> EF-G.GDP + EF-Tu.GDP + RF1_mono_inact + RF3_mono.GDP_inact + Rrf_mono_inact + b3780 [aa] + b3780_mRNA_2 + GDP C10H12N5O11P2 + gly1_tRNA + 3 H+ + 3 Phosphate + rib_70. tl_term_b3780_1_rib2, no gene assigned.
- RF2_mono + RF3_mono.GDP + Rrf_mono + rib_70_elo2_b3780_1_cplx <-> tl_term_b3780_1_rib_cplx2. tl_term_b3780_1_rib_RF2_1, no gene assigned.
- GTP C10H12N5O14P3 + 2 H2O + tl_term_b3780_1_rib_cplx2 -> EF-G.GDP + EF-Tu.GDP + RF2_mono_inact + RF3_mono.GDP_inact + Rrf_mono_inact + b3780 [aa] + b3780_mRNA_2 + GDP C10H12N5O11P2 + gly1_tRNA + 3 H+ + 3 Phosphate + rib_70. tl_term_b3780_1_rib_RF2_2, no gene assigned.
- 24 RF1_mono + 24 RF3_mono.GDP + 24 Rrf_mono + rib_70_elo2_b3780_24_cplx <-> tl_term_b3780_24_rib_cplx. tl_term_b3780_24_rib1, no gene assigned.
- 24 GTP C10H12N5O14P3 + 48 H2O + tl_term_b3780_24_rib_cplx -> 24 EF-G.GDP + 24 EF-Tu.GDP + 24 RF1_mono_inact + 24 RF3_mono.GDP_inact + 24 Rrf_mono_inact + 24 b3780 [aa] + b3780_mRNA_2 + 24 GDP C10H12N5O11P2 + 24 gly1_tRNA + 72 H+ + 72 Phosphate + 24 rib_70. tl_term_b3780_24_rib2, no gene assigned.
- 24 RF2_mono + 24 RF3_mono.GDP + 24 Rrf_mono + rib_70_elo2_b3780_24_cplx <-> tl_term_b3780_24_rib_cplx2. tl_term_b3780_24_rib_RF2_1, no gene assigned.
- 24 GTP C10H12N5O14P3 + 48 H2O + tl_term_b3780_24_rib_cplx2 -> 24 EF-G.GDP + 24 EF-Tu.GDP + 24 RF2_mono_inact + 24 RF3_mono.GDP_inact + 24 Rrf_mono_inact + 24 b3780 [aa] + b3780_mRNA_2 + 24 GDP C10H12N5O11P2 + 24 gly1_tRNA + 72 H+ + 72 Phosphate + 24 rib_70. tl_term_b3780_24_rib_RF2_2, no gene assigned.
- RF1_mono + RF3_mono.GDP + Rrf_mono + rib_70_elo2_b3781_1_cplx <-> tl_term_b3781_1_rib_cplx. tl_term_b3781_1_rib1, no gene assigned.
- GTP C10H12N5O14P3 + 2 H2O + tl_term_b3781_1_rib_cplx -> EF-G.GDP + EF-Tu.GDP + RF1_mono_inact + RF3_mono.GDP_inact + Rrf_mono_inact + ala1_tRNA + b3781 [aa] + b3781_mRNA_2 + GDP C10H12N5O11P2 + 3 H+ + 3 Phosphate + rib_70. tl_term_b3781_1_rib2, no gene assigned.
- b3781_mRNA_2 -> b3781_mRNA_1 + b3781_min_slack + b3781_max_slack. b3781_CONV2, no gene assigned.
- RF2_mono + RF3_mono.GDP + Rrf_mono + rib_70_elo2_b3781_1_cplx <-> tl_term_b3781_1_rib_cplx2. tl_term_b3781_1_rib_RF2_1, no gene assigned.
- GTP C10H12N5O14P3 + 2 H2O + tl_term_b3781_1_rib_cplx2 -> EF-G.GDP + EF-Tu.GDP + RF2_mono_inact + RF3_mono.GDP_inact + Rrf_mono_inact + ala1_tRNA + b3781 [aa] + b3781_mRNA_2 + GDP C10H12N5O11P2 + 3 H+ + 3 Phosphate + rib_70. tl_term_b3781_1_rib_RF2_2, no gene assigned.
- 3 RF1_mono + 3 RF3_mono.GDP + 3 Rrf_mono + rib_70_elo2_b3781_3_cplx <-> tl_term_b3781_3_rib_cplx. tl_term_b3781_3_rib1, no gene assigned.
- 3 GTP C10H12N5O14P3 + 6 H2O + tl_term_b3781_3_rib_cplx -> 3 EF-G.GDP + 3 EF-Tu.GDP + 3 RF1_mono_inact + 3 RF3_mono.GDP_inact + 3 Rrf_mono_inact + 3 ala1_tRNA + 3 b3781 [aa] + b3781_mRNA_2 + 3 GDP C10H12N5O11P2 + 9 H+ + 9 Phosphate + 3 rib_70. tl_term_b3781_3_rib2, no gene assigned.
- 3 RF2_mono + 3 RF3_mono.GDP + 3 Rrf_mono + rib_70_elo2_b3781_3_cplx <-> tl_term_b3781_3_rib_cplx2. tl_term_b3781_3_rib_RF2_1, no gene assigned.
- 3 GTP C10H12N5O14P3 + 6 H2O + tl_term_b3781_3_rib_cplx2 -> 3 EF-G.GDP + 3 EF-Tu.GDP + 3 RF2_mono_inact + 3 RF3_mono.GDP_inact + 3 Rrf_mono_inact + 3 ala1_tRNA + 3 b3781 [aa] + b3781_mRNA_2 + 3 GDP C10H12N5O11P2 + 9 H+ + 9 Phosphate + 3 rib_70. tl_term_b3781_3_rib_RF2_2, no gene assigned.
- 6 RF1_mono + 6 RF3_mono.GDP + 6 Rrf_mono + rib_70_elo2_b3781_6_cplx <-> tl_term_b3781_6_rib_cplx. tl_term_b3781_6_rib1, no gene assigned.
- 6 GTP C10H12N5O14P3 + 12 H2O + tl_term_b3781_6_rib_cplx -> 6 EF-G.GDP + 6 EF-Tu.GDP + 6 RF1_mono_inact + 6 RF3_mono.GDP_inact + 6 Rrf_mono_inact + 6 ala1_tRNA + 6 b3781 [aa] + b3781_mRNA_2 + 6 GDP C10H12N5O11P2 + 18 H+ + 18 Phosphate + 6 rib_70. tl_term_b3781_6_rib2, no gene assigned.
- 6 RF2_mono + 6 RF3_mono.GDP + 6 Rrf_mono + rib_70_elo2_b3781_6_cplx <-> tl_term_b3781_6_rib_cplx2. tl_term_b3781_6_rib_RF2_1, no gene assigned.
- 6 GTP C10H12N5O14P3 + 12 H2O + tl_term_b3781_6_rib_cplx2 -> 6 EF-G.GDP + 6 EF-Tu.GDP + 6 RF2_mono_inact + 6 RF3_mono.GDP_inact + 6 Rrf_mono_inact + 6 ala1_tRNA + 6 b3781 [aa] + b3781_mRNA_2 + 6 GDP C10H12N5O11P2 + 18 H+ + 18 Phosphate + 6 rib_70. tl_term_b3781_6_rib_RF2_2, no gene assigned.
- RF1_mono + RF3_mono.GDP + Rrf_mono + rib_70_elo2_b3782_1_cplx <-> tl_term_b3782_1_rib_cplx. tl_term_b3782_1_rib1, no gene assigned.
- GTP C10H12N5O14P3 + 2 H2O + tl_term_b3782_1_rib_cplx -> EF-G.GDP + EF-Tu.GDP + RF1_mono_inact + RF3_mono.GDP_inact + Rrf_mono_inact + arg1_tRNA + b3782 [aa] + b3782_mRNA_2 + GDP C10H12N5O11P2 + 3 H+ + 3 Phosphate + rib_70. tl_term_b3782_1_rib2, no gene assigned.
- b3782_mRNA_2 -> b3782_mRNA_1 + b3782_min_slack + b3782_max_slack. b3782_CONV2, no gene assigned.
- 12 RF1_mono + 12 RF3_mono.GDP + 12 Rrf_mono + rib_70_elo2_b3783_12_cplx <-> tl_term_b3783_12_rib_cplx. tl_term_b3783_12_rib1, no gene assigned.
- 12 GTP C10H12N5O14P3 + 24 H2O + tl_term_b3783_12_rib_cplx -> 12 EF-G.GDP + 12 EF-Tu.GDP + 12 RF1_mono_inact + 12 RF3_mono.GDP_inact + 12 Rrf_mono_inact + 12 b3783 [aa] + b3783_mRNA_2 + 12 GDP C10H12N5O11P2 + 36 H+ + 36 Phosphate + 12 rib_70 + 12 serT_tRNA. tl_term_b3783_12_rib2, no gene assigned.
- b3783_mRNA_2 -> b3783_mRNA_1 + b3783_min_slack + b3783_max_slack. b3783_CONV2, no gene assigned.
- 12 RF2_mono + 12 RF3_mono.GDP + 12 Rrf_mono + rib_70_elo2_b3783_12_cplx <-> tl_term_b3783_12_rib_cplx2. tl_term_b3783_12_rib_RF2_1, no gene assigned.
- 12 GTP C10H12N5O14P3 + 24 H2O + tl_term_b3783_12_rib_cplx2 -> 12 EF-G.GDP + 12 EF-Tu.GDP + 12 RF2_mono_inact + 12 RF3_mono.GDP_inact + 12 Rrf_mono_inact + 12 b3783 [aa] + b3783_mRNA_2 + 12 GDP C10H12N5O11P2 + 36 H+ + 36 Phosphate + 12 rib_70 + 12 serT_tRNA. tl_term_b3783_12_rib_RF2_2, no gene assigned.
- RF1_mono + RF3_mono.GDP + Rrf_mono + rib_70_elo2_b3783_1_cplx <-> tl_term_b3783_1_rib_cplx. tl_term_b3783_1_rib1, no gene assigned.
- GTP C10H12N5O14P3 + 2 H2O + tl_term_b3783_1_rib_cplx -> EF-G.GDP + EF-Tu.GDP + RF1_mono_inact + RF3_mono.GDP_inact + Rrf_mono_inact + b3783 [aa] + b3783_mRNA_2 + GDP C10H12N5O11P2 + 3 H+ + 3 Phosphate + rib_70 + serT_tRNA. tl_term_b3783_1_rib2, no gene assigned.
- RF2_mono + RF3_mono.GDP + Rrf_mono + rib_70_elo2_b3783_1_cplx <-> tl_term_b3783_1_rib_cplx2. tl_term_b3783_1_rib_RF2_1, no gene assigned.
- GTP C10H12N5O14P3 + 2 H2O + tl_term_b3783_1_rib_cplx2 -> EF-G.GDP + EF-Tu.GDP + RF2_mono_inact + RF3_mono.GDP_inact + Rrf_mono_inact + b3783 [aa] + b3783_mRNA_2 + GDP C10H12N5O11P2 + 3 H+ + 3 Phosphate + rib_70 + serT_tRNA. tl_term_b3783_1_rib_RF2_2, no gene assigned.
- 24 RF1_mono + 24 RF3_mono.GDP + 24 Rrf_mono + rib_70_elo2_b3783_24_cplx <-> tl_term_b3783_24_rib_cplx. tl_term_b3783_24_rib1, no gene assigned.
- 24 GTP C10H12N5O14P3 + 48 H2O + tl_term_b3783_24_rib_cplx -> 24 EF-G.GDP + 24 EF-Tu.GDP + 24 RF1_mono_inact + 24 RF3_mono.GDP_inact + 24 Rrf_mono_inact + 24 b3783 [aa] + b3783_mRNA_2 + 24 GDP C10H12N5O11P2 + 72 H+ + 72 Phosphate + 24 rib_70 + 24 serT_tRNA. tl_term_b3783_24_rib2, no gene assigned.
- 24 RF2_mono + 24 RF3_mono.GDP + 24 Rrf_mono + rib_70_elo2_b3783_24_cplx <-> tl_term_b3783_24_rib_cplx2. tl_term_b3783_24_rib_RF2_1, no gene assigned.
- 24 GTP C10H12N5O14P3 + 48 H2O + tl_term_b3783_24_rib_cplx2 -> 24 EF-G.GDP + 24 EF-Tu.GDP + 24 RF2_mono_inact + 24 RF3_mono.GDP_inact + 24 Rrf_mono_inact + 24 b3783 [aa] + b3783_mRNA_2 + 24 GDP C10H12N5O11P2 + 72 H+ + 72 Phosphate + 24 rib_70 + 24 serT_tRNA. tl_term_b3783_24_rib_RF2_2, no gene assigned.
- 10 RF1_mono + 10 RF3_mono.GDP + 10 Rrf_mono + rib_70_elo2_b3784_10_cplx <-> tl_term_b3784_10_rib_cplx. tl_term_b3784_10_rib1, no gene assigned.
- 10 GTP C10H12N5O14P3 + 20 H2O + tl_term_b3784_10_rib_cplx -> 10 EF-G.GDP + 10 EF-Tu.GDP + 10 RF1_mono_inact + 10 RF3_mono.GDP_inact + 10 Rrf_mono_inact + 10 b3784 [aa] + b3784_mRNA_2 + 10 GDP C10H12N5O11P2 + 30 H+ + 10 lys1_tRNA + 30 Phosphate + 10 rib_70. tl_term_b3784_10_rib2, no gene assigned.
- b3784_mRNA_2 -> b3784_mRNA_1 + b3784_min_slack + b3784_max_slack. b3784_CONV2, no gene assigned.
- 10 RF2_mono + 10 RF3_mono.GDP + 10 Rrf_mono + rib_70_elo2_b3784_10_cplx <-> tl_term_b3784_10_rib_cplx2. tl_term_b3784_10_rib_RF2_1, no gene assigned.
- 10 GTP C10H12N5O14P3 + 20 H2O + tl_term_b3784_10_rib_cplx2 -> 10 EF-G.GDP + 10 EF-Tu.GDP + 10 RF2_mono_inact + 10 RF3_mono.GDP_inact + 10 Rrf_mono_inact + 10 b3784 [aa] + b3784_mRNA_2 + 10 GDP C10H12N5O11P2 + 30 H+ + 10 lys1_tRNA + 30 Phosphate + 10 rib_70. tl_term_b3784_10_rib_RF2_2, no gene assigned.
- RF1_mono + RF3_mono.GDP + Rrf_mono + rib_70_elo2_b3784_1_cplx <-> tl_term_b3784_1_rib_cplx. tl_term_b3784_1_rib1, no gene assigned.
- GTP C10H12N5O14P3 + 2 H2O + tl_term_b3784_1_rib_cplx -> EF-G.GDP + EF-Tu.GDP + RF1_mono_inact + RF3_mono.GDP_inact + Rrf_mono_inact + b3784 [aa] + b3784_mRNA_2 + GDP C10H12N5O11P2 + 3 H+ + lys1_tRNA + 3 Phosphate + rib_70. tl_term_b3784_1_rib2, no gene assigned.
- RF2_mono + RF3_mono.GDP + Rrf_mono + rib_70_elo2_b3784_1_cplx <-> tl_term_b3784_1_rib_cplx2. tl_term_b3784_1_rib_RF2_1, no gene assigned.
- GTP C10H12N5O14P3 + 2 H2O + tl_term_b3784_1_rib_cplx2 -> EF-G.GDP + EF-Tu.GDP + RF2_mono_inact + RF3_mono.GDP_inact + Rrf_mono_inact + b3784 [aa] + b3784_mRNA_2 + GDP C10H12N5O11P2 + 3 H+ + lys1_tRNA + 3 Phosphate + rib_70. tl_term_b3784_1_rib_RF2_2, no gene assigned.
- 21 RF1_mono + 21 RF3_mono.GDP + 21 Rrf_mono + rib_70_elo2_b3784_21_cplx <-> tl_term_b3784_21_rib_cplx. tl_term_b3784_21_rib1, no gene assigned.
- 21 GTP C10H12N5O14P3 + 42 H2O + tl_term_b3784_21_rib_cplx -> 21 EF-G.GDP + 21 EF-Tu.GDP + 21 RF1_mono_inact + 21 RF3_mono.GDP_inact + 21 Rrf_mono_inact + 21 b3784 [aa] + b3784_mRNA_2 + 21 GDP C10H12N5O11P2 + 63 H+ + 21 lys1_tRNA + 63 Phosphate + 21 rib_70. tl_term_b3784_21_rib2, no gene assigned.
- 21 RF2_mono + 21 RF3_mono.GDP + 21 Rrf_mono + rib_70_elo2_b3784_21_cplx <-> tl_term_b3784_21_rib_cplx2. tl_term_b3784_21_rib_RF2_1, no gene assigned.
- 21 GTP C10H12N5O14P3 + 42 H2O + tl_term_b3784_21_rib_cplx2 -> 21 EF-G.GDP + 21 EF-Tu.GDP + 21 RF2_mono_inact + 21 RF3_mono.GDP_inact + 21 Rrf_mono_inact + 21 b3784 [aa] + b3784_mRNA_2 + 21 GDP C10H12N5O11P2 + 63 H+ + 21 lys1_tRNA + 63 Phosphate + 21 rib_70. tl_term_b3784_21_rib_RF2_2, no gene assigned.
- 10 RF2_mono + 10 RF3_mono.GDP + 10 Rrf_mono + rib_70_elo2_b3785_10_cplx <-> tl_term_b3785_10_rib_cplx. tl_term_b3785_10_rib1, no gene assigned.
- 10 GTP C10H12N5O14P3 + 20 H2O + tl_term_b3785_10_rib_cplx -> 10 EF-G.GDP + 10 EF-Tu.GDP + 10 RF2_mono_inact + 10 RF3_mono.GDP_inact + 10 Rrf_mono_inact + 10 b3785 [aa] + b3785_mRNA_2 + 10 GDP C10H12N5O11P2 + 30 H+ + 10 lys1_tRNA + 30 Phosphate + 10 rib_70. tl_term_b3785_10_rib2, no gene assigned.
- b3785_mRNA_2 -> b3785_mRNA_1 + b3785_min_slack + b3785_max_slack. b3785_CONV2, no gene assigned.
- RF2_mono + RF3_mono.GDP + Rrf_mono + rib_70_elo2_b3785_1_cplx <-> tl_term_b3785_1_rib_cplx. tl_term_b3785_1_rib1, no gene assigned.
- GTP C10H12N5O14P3 + 2 H2O + tl_term_b3785_1_rib_cplx -> EF-G.GDP + EF-Tu.GDP + RF2_mono_inact + RF3_mono.GDP_inact + Rrf_mono_inact + b3785 [aa] + b3785_mRNA_2 + GDP C10H12N5O11P2 + 3 H+ + lys1_tRNA + 3 Phosphate + rib_70. tl_term_b3785_1_rib2, no gene assigned.
- 20 RF2_mono + 20 RF3_mono.GDP + 20 Rrf_mono + rib_70_elo2_b3785_20_cplx <-> tl_term_b3785_20_rib_cplx. tl_term_b3785_20_rib1, no gene assigned.
- 20 GTP C10H12N5O14P3 + 40 H2O + tl_term_b3785_20_rib_cplx -> 20 EF-G.GDP + 20 EF-Tu.GDP + 20 RF2_mono_inact + 20 RF3_mono.GDP_inact + 20 Rrf_mono_inact + 20 b3785 [aa] + b3785_mRNA_2 + 20 GDP C10H12N5O11P2 + 60 H+ + 20 lys1_tRNA + 60 Phosphate + 20 rib_70. tl_term_b3785_20_rib2, no gene assigned.
- 11 RF1_mono + 11 RF3_mono.GDP + 11 Rrf_mono + rib_70_elo2_b3786_11_cplx <-> tl_term_b3786_11_rib_cplx. tl_term_b3786_11_rib1, no gene assigned.
- 11 GTP C10H12N5O14P3 + 22 H2O + tl_term_b3786_11_rib_cplx -> 11 EF-G.GDP + 11 EF-Tu.GDP + 11 RF1_mono_inact + 11 RF3_mono.GDP_inact + 11 Rrf_mono_inact + 11 b3786 [aa] + b3786_mRNA_2 + 11 GDP C10H12N5O11P2 + 33 H+ + 11 leuW_tRNA + 33 Phosphate + 11 rib_70. tl_term_b3786_11_rib2, no gene assigned.
- b3786_mRNA_2 -> b3786_mRNA_1 + b3786_min_slack + b3786_max_slack. b3786_CONV2, no gene assigned.
- RF1_mono + RF3_mono.GDP + Rrf_mono + rib_70_elo2_b3786_1_cplx <-> tl_term_b3786_1_rib_cplx. tl_term_b3786_1_rib1, no gene assigned.
- GTP C10H12N5O14P3 + 2 H2O + tl_term_b3786_1_rib_cplx -> EF-G.GDP + EF-Tu.GDP + RF1_mono_inact + RF3_mono.GDP_inact + Rrf_mono_inact + b3786 [aa] + b3786_mRNA_2 + GDP C10H12N5O11P2 + 3 H+ + leuW_tRNA + 3 Phosphate + rib_70. tl_term_b3786_1_rib2, no gene assigned.
- 22 RF1_mono + 22 RF3_mono.GDP + 22 Rrf_mono + rib_70_elo2_b3786_22_cplx <-> tl_term_b3786_22_rib_cplx. tl_term_b3786_22_rib1, no gene assigned.
- 22 GTP C10H12N5O14P3 + 44 H2O + tl_term_b3786_22_rib_cplx -> 22 EF-G.GDP + 22 EF-Tu.GDP + 22 RF1_mono_inact + 22 RF3_mono.GDP_inact + 22 Rrf_mono_inact + 22 b3786 [aa] + b3786_mRNA_2 + 22 GDP C10H12N5O11P2 + 66 H+ + 22 leuW_tRNA + 66 Phosphate + 22 rib_70. tl_term_b3786_22_rib2, no gene assigned.
- 12 RF1_mono + 12 RF3_mono.GDP + 12 Rrf_mono + rib_70_elo2_b3787_12_cplx <-> tl_term_b3787_12_rib_cplx. tl_term_b3787_12_rib1, no gene assigned.
- 12 GTP C10H12N5O14P3 + 24 H2O + tl_term_b3787_12_rib_cplx -> 12 EF-G.GDP + 12 EF-Tu.GDP + 12 RF1_mono_inact + 12 RF3_mono.GDP_inact + 12 Rrf_mono_inact + 12 arg1_tRNA + 12 b3787 [aa] + b3787_mRNA_2 + 12 GDP C10H12N5O11P2 + 36 H+ + 36 Phosphate + 12 rib_70. tl_term_b3787_12_rib2, no gene assigned.
- b3787_mRNA_2 -> b3787_mRNA_1 + b3787_min_slack + b3787_max_slack. b3787_CONV2, no gene assigned.
- RF1_mono + RF3_mono.GDP + Rrf_mono + rib_70_elo2_b3787_1_cplx <-> tl_term_b3787_1_rib_cplx. tl_term_b3787_1_rib1, no gene assigned.
- GTP C10H12N5O14P3 + 2 H2O + tl_term_b3787_1_rib_cplx -> EF-G.GDP + EF-Tu.GDP + RF1_mono_inact + RF3_mono.GDP_inact + Rrf_mono_inact + arg1_tRNA + b3787 [aa] + b3787_mRNA_2 + GDP C10H12N5O11P2 + 3 H+ + 3 Phosphate + rib_70. tl_term_b3787_1_rib2, no gene assigned.
- 24 RF1_mono + 24 RF3_mono.GDP + 24 Rrf_mono + rib_70_elo2_b3787_24_cplx <-> tl_term_b3787_24_rib_cplx. tl_term_b3787_24_rib1, no gene assigned.
- 24 GTP C10H12N5O14P3 + 48 H2O + tl_term_b3787_24_rib_cplx -> 24 EF-G.GDP + 24 EF-Tu.GDP + 24 RF1_mono_inact + 24 RF3_mono.GDP_inact + 24 Rrf_mono_inact + 24 arg1_tRNA + 24 b3787 [aa] + b3787_mRNA_2 + 24 GDP C10H12N5O11P2 + 72 H+ + 72 Phosphate + 24 rib_70. tl_term_b3787_24_rib2, no gene assigned.
- 10 RF1_mono + 10 RF3_mono.GDP + 10 Rrf_mono + rib_70_elo2_b3788_10_cplx <-> tl_term_b3788_10_rib_cplx. tl_term_b3788_10_rib1, no gene assigned.
- 10 GTP C10H12N5O14P3 + 20 H2O + tl_term_b3788_10_rib_cplx -> 10 EF-G.GDP + 10 EF-Tu.GDP + 10 RF1_mono_inact + 10 RF3_mono.GDP_inact + 10 Rrf_mono_inact + 10 b3788 [aa] + b3788_mRNA_2 + 10 GDP C10H12N5O11P2 + 10 gly1_tRNA + 30 H+ + 30 Phosphate + 10 rib_70. tl_term_b3788_10_rib2, no gene assigned.
- b3788_mRNA_2 -> b3788_mRNA_1 + b3788_min_slack + b3788_max_slack. b3788_CONV2, no gene assigned.
- 10 RF2_mono + 10 RF3_mono.GDP + 10 Rrf_mono + rib_70_elo2_b3788_10_cplx <-> tl_term_b3788_10_rib_cplx2. tl_term_b3788_10_rib_RF2_1, no gene assigned.
- 10 GTP C10H12N5O14P3 + 20 H2O + tl_term_b3788_10_rib_cplx2 -> 10 EF-G.GDP + 10 EF-Tu.GDP + 10 RF2_mono_inact + 10 RF3_mono.GDP_inact + 10 Rrf_mono_inact + 10 b3788 [aa] + b3788_mRNA_2 + 10 GDP C10H12N5O11P2 + 10 gly1_tRNA + 30 H+ + 30 Phosphate + 10 rib_70. tl_term_b3788_10_rib_RF2_2, no gene assigned.
- RF1_mono + RF3_mono.GDP + Rrf_mono + rib_70_elo2_b3788_1_cplx <-> tl_term_b3788_1_rib_cplx. tl_term_b3788_1_rib1, no gene assigned.
- GTP C10H12N5O14P3 + 2 H2O + tl_term_b3788_1_rib_cplx -> EF-G.GDP + EF-Tu.GDP + RF1_mono_inact + RF3_mono.GDP_inact + Rrf_mono_inact + b3788 [aa] + b3788_mRNA_2 + GDP C10H12N5O11P2 + gly1_tRNA + 3 H+ + 3 Phosphate + rib_70. tl_term_b3788_1_rib2, no gene assigned.
- RF2_mono + RF3_mono.GDP + Rrf_mono + rib_70_elo2_b3788_1_cplx <-> tl_term_b3788_1_rib_cplx2. tl_term_b3788_1_rib_RF2_1, no gene assigned.
- GTP C10H12N5O14P3 + 2 H2O + tl_term_b3788_1_rib_cplx2 -> EF-G.GDP + EF-Tu.GDP + RF2_mono_inact + RF3_mono.GDP_inact + Rrf_mono_inact + b3788 [aa] + b3788_mRNA_2 + GDP C10H12N5O11P2 + gly1_tRNA + 3 H+ + 3 Phosphate + rib_70. tl_term_b3788_1_rib_RF2_2, no gene assigned.
- 20 RF1_mono + 20 RF3_mono.GDP + 20 Rrf_mono + rib_70_elo2_b3788_20_cplx <-> tl_term_b3788_20_rib_cplx. tl_term_b3788_20_rib1, no gene assigned.
- 20 GTP C10H12N5O14P3 + 40 H2O + tl_term_b3788_20_rib_cplx -> 20 EF-G.GDP + 20 EF-Tu.GDP + 20 RF1_mono_inact + 20 RF3_mono.GDP_inact + 20 Rrf_mono_inact + 20 b3788 [aa] + b3788_mRNA_2 + 20 GDP C10H12N5O11P2 + 20 gly1_tRNA + 60 H+ + 60 Phosphate + 20 rib_70. tl_term_b3788_20_rib2, no gene assigned.
- 20 RF2_mono + 20 RF3_mono.GDP + 20 Rrf_mono + rib_70_elo2_b3788_20_cplx <-> tl_term_b3788_20_rib_cplx2. tl_term_b3788_20_rib_RF2_1, no gene assigned.
- 20 GTP C10H12N5O14P3 + 40 H2O + tl_term_b3788_20_rib_cplx2 -> 20 EF-G.GDP + 20 EF-Tu.GDP + 20 RF2_mono_inact + 20 RF3_mono.GDP_inact + 20 Rrf_mono_inact + 20 b3788 [aa] + b3788_mRNA_2 + 20 GDP C10H12N5O11P2 + 20 gly1_tRNA + 60 H+ + 60 Phosphate + 20 rib_70. tl_term_b3788_20_rib_RF2_2, no gene assigned.
- 17 RF1_mono + 17 RF3_mono.GDP + 17 Rrf_mono + rib_70_elo2_b3789_17_cplx <-> tl_term_b3789_17_rib_cplx. tl_term_b3789_17_rib1, no gene assigned.
- 17 GTP C10H12N5O14P3 + 34 H2O + tl_term_b3789_17_rib_cplx -> 17 EF-G.GDP + 17 EF-Tu.GDP + 17 RF1_mono_inact + 17 RF3_mono.GDP_inact + 17 Rrf_mono_inact + 17 b3789 [aa] + b3789_mRNA_2 + 17 GDP C10H12N5O11P2 + 51 H+ + 51 Phosphate + 17 rib_70 + 17 tyr1_tRNA. tl_term_b3789_17_rib2, no gene assigned.
- b3789_mRNA_2 -> b3789_mRNA_1 + b3789_min_slack + b3789_max_slack. b3789_CONV2, no gene assigned.
- RF1_mono + RF3_mono.GDP + Rrf_mono + rib_70_elo2_b3789_1_cplx <-> tl_term_b3789_1_rib_cplx. tl_term_b3789_1_rib1, no gene assigned.
- GTP C10H12N5O14P3 + 2 H2O + tl_term_b3789_1_rib_cplx -> EF-G.GDP + EF-Tu.GDP + RF1_mono_inact + RF3_mono.GDP_inact + Rrf_mono_inact + b3789 [aa] + b3789_mRNA_2 + GDP C10H12N5O11P2 + 3 H+ + 3 Phosphate + rib_70 + tyr1_tRNA. tl_term_b3789_1_rib2, no gene assigned.
- 8 RF1_mono + 8 RF3_mono.GDP + 8 Rrf_mono + rib_70_elo2_b3789_8_cplx <-> tl_term_b3789_8_rib_cplx. tl_term_b3789_8_rib1, no gene assigned.
- 8 GTP C10H12N5O14P3 + 16 H2O + tl_term_b3789_8_rib_cplx -> 8 EF-G.GDP + 8 EF-Tu.GDP + 8 RF1_mono_inact + 8 RF3_mono.GDP_inact + 8 Rrf_mono_inact + 8 b3789 [aa] + b3789_mRNA_2 + 8 GDP C10H12N5O11P2 + 24 H+ + 24 Phosphate + 8 rib_70 + 8 tyr1_tRNA. tl_term_b3789_8_rib2, no gene assigned.
- 10 RF1_mono + 10 RF3_mono.GDP + 10 Rrf_mono + rib_70_elo2_b3790_10_cplx <-> tl_term_b3790_10_rib_cplx. tl_term_b3790_10_rib1, no gene assigned.
- 10 GTP C10H12N5O14P3 + 20 H2O + tl_term_b3790_10_rib_cplx -> 10 EF-G.GDP + 10 EF-Tu.GDP + 10 RF1_mono_inact + 10 RF3_mono.GDP_inact + 10 Rrf_mono_inact + 10 argW_tRNA + 10 b3790 [aa] + b3790_mRNA_2 + 10 GDP C10H12N5O11P2 + 30 H+ + 30 Phosphate + 10 rib_70. tl_term_b3790_10_rib2, no gene assigned.
- b3790_mRNA_2 -> b3790_mRNA_1 + b3790_min_slack + b3790_max_slack. b3790_CONV2, no gene assigned.
- RF1_mono + RF3_mono.GDP + Rrf_mono + rib_70_elo2_b3790_1_cplx <-> tl_term_b3790_1_rib_cplx. tl_term_b3790_1_rib1, no gene assigned.
- GTP C10H12N5O14P3 + 2 H2O + tl_term_b3790_1_rib_cplx -> EF-G.GDP + EF-Tu.GDP + RF1_mono_inact + RF3_mono.GDP_inact + Rrf_mono_inact + argW_tRNA + b3790 [aa] + b3790_mRNA_2 + GDP C10H12N5O11P2 + 3 H+ + 3 Phosphate + rib_70. tl_term_b3790_1_rib2, no gene assigned.
- 5 RF1_mono + 5 RF3_mono.GDP + 5 Rrf_mono + rib_70_elo2_b3790_5_cplx <-> tl_term_b3790_5_rib_cplx. tl_term_b3790_5_rib1, no gene assigned.
- 5 GTP C10H12N5O14P3 + 10 H2O + tl_term_b3790_5_rib_cplx -> 5 EF-G.GDP + 5 EF-Tu.GDP + 5 RF1_mono_inact + 5 RF3_mono.GDP_inact + 5 Rrf_mono_inact + 5 argW_tRNA + 5 b3790 [aa] + b3790_mRNA_2 + 5 GDP C10H12N5O11P2 + 15 H+ + 15 Phosphate + 5 rib_70. tl_term_b3790_5_rib2, no gene assigned.
- 11 RF1_mono + 11 RF3_mono.GDP + 11 Rrf_mono + rib_70_elo2_b3791_11_cplx <-> tl_term_b3791_11_rib_cplx. tl_term_b3791_11_rib1, no gene assigned.
- 11 GTP C10H12N5O14P3 + 22 H2O + tl_term_b3791_11_rib_cplx -> 11 EF-G.GDP + 11 EF-Tu.GDP + 11 RF1_mono_inact + 11 RF3_mono.GDP_inact + 11 Rrf_mono_inact + 11 b3791 [aa] + b3791_mRNA_2 + 11 GDP C10H12N5O11P2 + 33 H+ + 33 Phosphate + 11 rib_70 + 11 ser1_tRNA. tl_term_b3791_11_rib2, no gene assigned.
- b3791_mRNA_2 -> b3791_mRNA_1 + b3791_min_slack + b3791_max_slack. b3791_CONV2, no gene assigned.
- RF1_mono + RF3_mono.GDP + Rrf_mono + rib_70_elo2_b3791_1_cplx <-> tl_term_b3791_1_rib_cplx. tl_term_b3791_1_rib1, no gene assigned.
- GTP C10H12N5O14P3 + 2 H2O + tl_term_b3791_1_rib_cplx -> EF-G.GDP + EF-Tu.GDP + RF1_mono_inact + RF3_mono.GDP_inact + Rrf_mono_inact + b3791 [aa] + b3791_mRNA_2 + GDP C10H12N5O11P2 + 3 H+ + 3 Phosphate + rib_70 + ser1_tRNA. tl_term_b3791_1_rib2, no gene assigned.
- 22 RF1_mono + 22 RF3_mono.GDP + 22 Rrf_mono + rib_70_elo2_b3791_22_cplx <-> tl_term_b3791_22_rib_cplx. tl_term_b3791_22_rib1, no gene assigned.
- 22 GTP C10H12N5O14P3 + 44 H2O + tl_term_b3791_22_rib_cplx -> 22 EF-G.GDP + 22 EF-Tu.GDP + 22 RF1_mono_inact + 22 RF3_mono.GDP_inact + 22 Rrf_mono_inact + 22 b3791 [aa] + b3791_mRNA_2 + 22 GDP C10H12N5O11P2 + 66 H+ + 66 Phosphate + 22 rib_70 + 22 ser1_tRNA. tl_term_b3791_22_rib2, no gene assigned.
- 12 RF1_mono + 12 RF3_mono.GDP + 12 Rrf_mono + rib_70_elo2_b3792_12_cplx <-> tl_term_b3792_12_rib_cplx. tl_term_b3792_12_rib1, no gene assigned.